Cardiolipin Biosynthesis CL(i-12:0/18:0/18:0/a-25:0) (SMP0239888)

Organism: Homo sapiens
Category: Metabolite Pathway / Metabolic

Reactions among these elements:
1. Dihydroxyacetone phosphate + NADH => Glycerol 3-phosphate + NAD; enzyme: Glycerol-3-phosphate dehydrogenase [NAD(+)], cytoplasmic (GPD1)
2. Isododecanoyl-CoA + Glycerol 3-phosphate => Coenzyme A + LysoPA(i-12:0/0:0); enzyme: Glycerol-3-phosphate acyltransferase (GPAM)

Proteins:
Glycerol-3-phosphate dehydrogenase [NAD(+)], cytoplasmic (GPD1, P21695); 1-Acyl-sn-glycerol-3-phosphate acyltransferase epsilon (AGPAT5, Q9NUQ2); Phosphatidate cytidylyltransferase 2 (CDS2, O95674); CDP-diacylglycerol--glycerol-3-phosphate 3-phosphatidyltransferase, mitochondrial (PGS1, Q32NB8); Phosphatidylglycerophosphatase and protein-tyrosine phosphatase 1 (PTPMT1, Q8WUK0); Cardiolipin synthase (CRLS1, Q9UJA2); Glycerol-3-phosphate acyltransferase

Genes in the diagram:
GPAM

Metabolites:
Coenzyme A; Cytidine monophosphate; Cytidine triphosphate; Dihydroxyacetone phosphate; Glycerol 3-phosphate; Hydrogen Ion; Isododecanoyl-CoA; LysoPA(i-12:0/0:0); NAD; NADH; PG(16:0/16:0); Phosphate; Pyrophosphate; Stearoyl-CoA; Water

Summary:
Cardiolipin (CL) is an important component of the inner mitochondrial membrane where it constitutes about 20% of the total lipid composition. It is essential for the optimal function of numerous enzymes that are involved in mitochondrial energy metabolism (Wikipedia). Cardiolipin biosynthesis occurs mainly in the mitochondria, but there also exists an alternative synthesis route for CDP-diacylglycerol that takes place in the endoplasmic reticulum. This second route may supplement this pathway. All membrane-localized enzymes are coloured dark green in the image. First, dihydroxyacetone phosphate (or glycerone phosphate) from glycolysis is used by the cytosolic enzyme glycerol-3-phosphate dehydrogenase [NAD(+)] to synthesize sn-glycerol 3-phosphate. Second, the mitochondrial outer membrane enzyme glycerol-3-phosphate acyltransferase esterifies an acyl-group to the sn-1 position of sn-glycerol 3-phosphate to form 1-acyl-sn-glycerol 3-phosphate (lysophosphatidic acid or LPA). Third, the enzyme 1-acyl-sn-glycerol-3-phosphate acyltransferase converts LPA into phosphatidic acid (PA or 1,2-diacyl-sn-glycerol 3-phosphate) by esterifying an acyl-group to the sn-2 position of the glycerol backbone. PA is then transferred to the inner mitochondrial membrane to continue cardiolipin synthesis. Fourth, magnesium-dependent phosphatidate cytidylyltransferase catalyzes the conversion of PA into CDP-diacylglycerol. Fifth, CDP-diacylglycerol--glycerol-3-phosphate 3-phosphatidyltransferase synthesizes phosphatidylglycerophosphate (PGP). Sixth, phosphatidylglycerophosphatase and protein-tyrosine phosphatase dephosphorylates PGP to form phosphatidylglycerol (PG). Last, cardiolipin synthase catalyzes the synthesis of cardiolipin by transferring a phosphatidyl group from a second CDP-diacylglycerol to PG. It requires a divalent metal cation cofactor.

References:
PMID 16678169, PMID 21173190, PMID 22409430, PMID 18238778, PMID 24549054, PMID 7772607, PMID 14702039, PMID 17974005